SRR9220472.asm1 (Gibbons-Lab/2021_microbiome_course_data): Valine, leucine, and isoleucine metabolism
Organism: an organism or community that the file does not name
19 reactions and 15 genes.
The model file names no subsystems; reactions are grouped by the subsystem or pathway that their identifiers have in BiGG, VMH, KEGG or MetaCyc, so a group may be only a fragment of its pathway.

1. Acyl CoA dehydrogenase  isobutyryl CoA (ACOADH2), EC 1.3.99.2
   2 Isobutyryl-CoA + O2 -> 2 2-Methylprop-2-enoyl-CoA + 2 H2O  (cytosol)

2. Dihydroxy-acid dehydratase (2,3-dihydroxy-3-methylbutanoate) (DHAD1), EC 4.2.1.9
   (R)-2,3-Dihydroxy-3-methylbutanoate -> 3-Methyl-2-oxobutanoate + H2O  (cytosol)
   Genes: k141_7_84

3. 2-isopropylmalate synthase (IPPS), EC 2.3.3.13
   3-Methyl-2-oxobutanoate + Acetyl-CoA + H2O -> 3-Carboxy-3-hydroxy-4-methylpentanoate + CoA + H+  (cytosol)
   Genes: k141_20_160

4. 2-isopropylmalate hydratase (IPPMIb), EC 4.2.1.33
   2-Isopropylmaleate + H2O <-> 3-Carboxy-3-hydroxy-4-methylpentanoate  (cytosol)
   Genes: k141_20_198 or k141_20_199 or (k141_20_198 and k141_20_199)

5. Valine transaminase (VALTA), EC 2.6.1.42, 2.6.1.6
   2-Oxoglutarate + L-Valine <-> 3-Methyl-2-oxobutanoate + L-Glutamate  (cytosol)
   Genes: k141_7_312

6. Valine-pyruvate aminotransferase (VPAMTr), EC 2.6.1.66
   3-Methyl-2-oxobutanoate + L-Alanine <-> Pyruvate + L-Valine  (cytosol)
   Genes: k141_15_260

7. 2-aceto-2-hydroxybutanoate synthase (ACHBS), EC 2.2.1.6
   2-Oxobutanoate + H+ + Pyruvate -> (S)-2-Aceto-2-hydroxybutanoate + CO2  (cytosol)
   Genes: k141_20_235 or k141_20_236 or (k141_20_235 and k141_20_236)

8. Ketol-acid reductoisomerase (2-Acetolactate) (KARA2), EC 1.1.1.86
   (S)-2-Aceto-2-hydroxybutanoate + H+ + NADPH <-> (R)-2,3-Dihydroxy-3-methylpentanoate + NADP+  (cytosol)
   Genes: k141_20_74 or k141_20_75

9. Dihydroxy-acid dehydratase (2,3-dihydroxy-3-methylpentanoate) (DHAD2), EC 4.2.1.9
   (R)-2,3-Dihydroxy-3-methylpentanoate -> (S)-3-Methyl-2-oxopentanoate + H2O  (cytosol)
   Genes: k141_7_84

10. Isoleucine transaminase (ILETA), EC 2.6.1.42
   2-Oxoglutarate + L-Isoleucine <-> (S)-3-Methyl-2-oxopentanoate + L-Glutamate  (cytosol)
   Genes: k141_7_312

11. Leucine transaminase (LEUTA), EC 2.6.1.42, 2.6.1.6, 2.6.1.67
   2-Oxoglutarate + L-Leucine <-> 4-Methyl-2-oxopentanoate + L-Glutamate  (cytosol)
   Genes: k141_7_312

12. Acetolactate synthase (ACLS), EC 2.2.1.6
   H+ + 2 Pyruvate -> (S)-2-Acetolactate + CO2  (cytosol)
   Genes: k141_20_235 or k141_20_236 or (k141_20_235 and k141_20_236)

13. Ketol-acid reductoisomerase (2,3-dihydroxy-3-methylbutanoate) (KARA1), EC 1.1.1.383, 1.1.1.86
   (R)-2,3-Dihydroxy-3-methylbutanoate + NADP+ <-> (S)-2-Acetolactate + H+ + NADPH  (cytosol)
   Genes: k141_20_74 or k141_20_75

14. IBHH
   2 methylbutyraldehyde + NADH <-> H+ + Isobutanol + NAD+  (cytosol)
   Genes: k141_20_343 or k141_20_431

15. 3-isopropylmalate dehydrogenase (IPMD), EC 1.1.1.85
   3-Carboxy-2-hydroxy-4-methylpentanoate + NAD+ -> 3-Carboxy-4-methyl-2-oxopentanoate + H+ + NADH  (cytosol)
   Genes: k141_17_53

16. 2-Oxo-4-methyl-3-carboxypentanoate decarboxylation (OMCDC), EC 1.1.1.85
   3-Carboxy-4-methyl-2-oxopentanoate + H+ -> 4-Methyl-2-oxopentanoate + CO2  (cytosol)
   Genes: k141_17_53 (can also be spontaneous)

17. 3-isopropylmalate dehydratase (IPPMIa), EC 4.2.1.33
   3-Carboxy-2-hydroxy-4-methylpentanoate <-> 2-Isopropylmaleate + H2O  (cytosol)
   Genes: k141_20_198 or k141_20_199 or (k141_20_198 and k141_20_199)

18. L-threonine deaminase (THRD_L), EC 4.3.1.19
   L-Threonine -> 2-Oxobutanoate + Ammonium  (cytosol)
   Genes: k141_11_4 or k141_20_235 or k141_20_236 or k141_7_209

19. Isoleucine biosynthesi step i (ilvg)
   2-Oxobutanoate + Hydroxy ethyl Thiamin diphosphate -> (S)-2-Aceto-2-hydroxybutanoate + Thiamine diphosphate  (cytosol)
   Genes: k141_20_236 or (k141_20_235 and k141_20_236)

Genes: k141_20_235, k141_20_236, k141_7_84, k141_20_343, k141_20_431, k141_7_312, k141_17_53, k141_20_198, k141_20_199, k141_20_160, k141_20_74, k141_20_75, k141_11_4, k141_7_209, k141_15_260